A KEGG organism pathway
Organism: Campylobacter coli RM4661 (Prokaryotes > Bacteria > Campylobacterota > Campylobacter)
Derived from the reference map by orthology, which does not show that the pathway is active here.

Reactions
- 3-Hydroxyanthranilate => Cinnavalininate. 2 3-Hydroxyanthranilate + 4 Oxygen <=> Cinnavalininate + 2 Superoxide + 2 Hydrogen peroxide + 2 H+ (R02670, EC 1.11.1.6). Catalysed by catalase: YSS_07495, YSS_08355.
- 3-Indoleacetonitrile => Indole-3-acetate. 3-Indoleacetonitrile + 2 H2O <=> Indole-3-acetate + Ammonia (R03093, EC 3.5.5.1). Catalysed by nitrilase: YSS_05725.

Name of this pathway: Tryptophan metabolism - Campylobacter coli RM4661
KEGG pathway ccy00380
Class: Metabolism > Amino acid metabolism
